Fatty acid biosynthesis - Cellulomonas sp. ATA003
KEGG pathway cela00061
Organism: Cellulomonas sp. ATA003 (Prokaryotes > Bacteria > Actinomycetota > Cellulomonas)
Derived from the reference map by orthology, which does not show that the pathway is active here.
Only part of this genome's gene assignments is listed here.
Class: Metabolism > Lipid metabolism

[Reactions]
- Acetyl-[acyl-carrier protein] + Malonyl-[acyl-carrier protein] => Acetoacetyl-[acp]. Acetyl-[acyl-carrier protein] + Malonyl-[acyl-carrier protein] <=> Acetoacetyl-[acp] + CO2 + Acyl-carrier protein (R04355, EC 2.3.1.179). Catalysed by 3-oxoacyl-[acyl-carrier-protein] synthase II: fabF (REH70_11810).
- Butyryl-[acp] + Malonyl-[acyl-carrier protein] => 3-Oxohexanoyl-[acp]. Butyryl-[acp] + Malonyl-[acyl-carrier protein] <=> 3-Oxohexanoyl-[acp] + CO2 + Acyl-carrier protein (R04952, EC 2.3.1.179). Catalysed by 3-oxoacyl-[acyl-carrier-protein] synthase II: fabF.
- Hexanoyl-[acp] + Malonyl-[acyl-carrier protein] => 3-Oxooctanoyl-[acp]. Hexanoyl-[acp] + Malonyl-[acyl-carrier protein] <=> 3-Oxooctanoyl-[acp] + CO2 + Acyl-carrier protein (R04957, EC 2.3.1.179). Catalysed by 3-oxoacyl-[acyl-carrier-protein] synthase II: fabF.
- Octanoyl-[acp] + Malonyl-[acyl-carrier protein] => 3-Oxodecanoyl-[acp]. Octanoyl-[acp] + Malonyl-[acyl-carrier protein] <=> 3-Oxodecanoyl-[acp] + CO2 + Acyl-carrier protein (R04960, EC 2.3.1.179). Catalysed by 3-oxoacyl-[acyl-carrier-protein] synthase II: fabF.
- Decanoyl-[acp] + Malonyl-[acyl-carrier protein] => 3-Oxododecanoyl-[acp]. Decanoyl-[acp] + Malonyl-[acyl-carrier protein] <=> 3-Oxododecanoyl-[acp] + CO2 + Acyl-carrier protein (R04963, EC 2.3.1.179). Catalysed by 3-oxoacyl-[acyl-carrier-protein] synthase II: fabF.
- Dodecanoyl-[acyl-carrier protein] + Malonyl-[acyl-carrier protein] => 3-Oxotetradecanoyl-[acp]. Dodecanoyl-[acyl-carrier protein] + Malonyl-[acyl-carrier protein] <=> 3-Oxotetradecanoyl-[acp] + CO2 + Acyl-carrier protein (R04726, EC 2.3.1.179). Catalysed by 3-oxoacyl-[acyl-carrier-protein] synthase II: fabF.
- Tetradecanoyl-[acp] + Malonyl-[acyl-carrier protein] => 3-Oxohexadecanoyl-[acp]. Tetradecanoyl-[acp] + Malonyl-[acyl-carrier protein] <=> 3-Oxohexadecanoyl-[acp] + CO2 + Acyl-carrier protein (R04968, EC 2.3.1.179). Catalysed by 3-oxoacyl-[acyl-carrier-protein] synthase II: fabF.
- Acyl-[acyl-carrier protein] + Malonyl-[acyl-carrier protein] => 3-Oxoacyl-[acyl-carrier protein]. Acyl-[acyl-carrier protein] + Malonyl-[acyl-carrier protein] <=> 3-Oxoacyl-[acyl-carrier protein] + CO2 + Acyl-carrier protein (R02768, EC 2.3.1.179). Catalysed by 3-oxoacyl-[acyl-carrier-protein] synthase II: fabF.
- Hexadecanoyl-[acp] + Malonyl-[acyl-carrier protein] => 3-Oxostearoyl-[acp]. Hexadecanoyl-[acp] + Malonyl-[acyl-carrier protein] <=> 3-Oxostearoyl-[acp] + Acyl-carrier protein + CO2 (R07762, EC 2.3.1.179). Catalysed by 3-oxoacyl-[acyl-carrier-protein] synthase II: fabF.
